Taurine and hypotaurine metabolism in Mycoplasma hyopneumoniae (strain 7448)
Subsystem of Path2Models BMID000000140231, a genome-scale metabolic model of Mycoplasma hyopneumoniae (strain 7448). It holds 2 reactions and 4 genes.
The model assigns no subsystems; reactions are grouped by the KEGG pathway of their KEGG reaction, so a group may be only a fragment of its pathway. Arrows are two-way because the pipeline did not curate directions.

1. acetyl-CoA:phosphate acetyltransferase, EC 2.3.1.8
   CoA + acetyl phosphate(2-) <=> acetyl-CoA(4-) + phosphate  (intracellular)
   Genes: MHP7448_0509 or MetaCyc_GHZR_530_MONOMER

2. ATP:acetate phosphotransferase, EC 2.7.2.1, 2.7.2.15
   acetyl phosphate(2-) + ADP <=> acetate + ATP  (intracellular)
   Genes: MHP7448_0508 or MetaCyc_GHZR_529_MONOMER

Genes: MHP7448_0509, MetaCyc_GHZR_530_MONOMER, MHP7448_0508, MetaCyc_GHZR_529_MONOMER